# Degradation of aromatic compounds - Gordonia amarae
KEGG pathway gam01220
Organism: Gordonia amarae (Prokaryotes > Bacteria > Actinomycetota > Gordonia)
Projected from a reference pathway through KEGG orthologs, so not all of it need apply to this organism.
Only part of this genome's gene assignments is listed here.
Class: Pathway map

Catechol ortho-cleavage, catechol => 3-oxoadipate (module M00568, complete in this genome)
Step 1: Catechol => cis,cis-Muconate. Catechol + Oxygen <=> cis,cis-Muconate (R00817, EC 1.13.11.1). Catalysed by catechol 1,2-dioxygenase: GII34_07115, catA (GII34_20380).
Step 2: cis,cis-Muconate <=> (S)-5-Oxo-2,5-dihydrofuran-2-acetate (R06989, EC 5.5.1.1). Catalysed by muconate cycloisomerase: GII34_07120.
Step 3: (S)-5-Oxo-2,5-dihydrofuran-2-acetate <=> 2-Oxo-2,3-dihydrofuran-5-acetate (R06990, EC 5.3.3.4). Catalysed by muconolactone D-isomerase: catC (GII34_20375).
Step 4: 2-Oxo-2,3-dihydrofuran-5-acetate => 3-Oxoadipate. 2-Oxo-2,3-dihydrofuran-5-acetate + H2O <=> 3-Oxoadipate (R02991, EC 3.1.1.24). Catalysed by 3-oxoadipate enol-lactonase: GII34_01500, GII34_07270.

Trans-cinnamate degradation, trans-cinnamate => acetyl-CoA (module M00545, partly present)
Step 1: trans-Cinnamate => cis-3-(3-Carboxyethenyl)-3,5-cyclohexadiene-1,2-diol. trans-Cinnamate + Oxygen + NADH + H+ <=> cis-3-(3-Carboxyethenyl)-3,5-cyclohexadiene-1,2-diol + NAD+ (R06783, EC 1.14.12.19). Catalysed by 3-phenylpropionate/trans-cinnamate dioxygenase ferredoxin reductase component: GII34_06990.
Step 2: cis-3-(3-Carboxyethenyl)-3,5-cyclohexadiene-1,2-diol => trans-2,3-Dihydroxycinnamate. Reaction R06785.
Step 3: From the substrate of step 1: trans-Cinnamate => trans-3-Hydroxycinnamate. Reaction R06781.
Step 4: trans-3-Hydroxycinnamate => trans-2,3-Dihydroxycinnamate. trans-3-Hydroxycinnamate + Oxygen + NADH + H+ <=> trans-2,3-Dihydroxycinnamate + H2O + NAD+ (R06787, EC 1.14.13.127). Catalysed by 3-(3-hydroxy-phenyl)propionate hydroxylase: GII34_11020, GII34_16490.
Step 5: trans-2,3-Dihydroxycinnamate => 2-Hydroxy-6-ketononatrienedioate. Reaction R06788.
Step 6: 2-Hydroxy-6-ketononatrienedioate => 2-Hydroxy-2,4-pentadienoate. Reaction R06789.
Step 7: 2-Hydroxy-2,4-pentadienoate => 4-Hydroxy-2-oxopentanoate. 2-Hydroxy-2,4-pentadienoate + H2O <=> 4-Hydroxy-2-oxopentanoate (R02601, EC 4.2.1.80). Catalysed by 2-keto-4-pentenoate hydratase: GII34_11015, GII34_19585.
Step 8: 4-Hydroxy-2-oxopentanoate => Acetaldehyde. Acetaldehyde + Pyruvate <=> 4-Hydroxy-2-oxopentanoate (R00750, EC 4.1.3.39). Catalysed by 4-hydroxy 2-oxovalerate aldolase: dmpG (GII34_11005), dmpG (GII34_19575).
Step 9: Acetaldehyde => Acetyl-CoA. Acetaldehyde + CoA + NAD+ <=> Acetyl-CoA + NADH + H+ (R00228, EC 1.2.1.10). Catalysed by acetaldehyde dehydrogenase: GII34_11010, GII34_19580.

Further reactions
  2-Hydroxymuconate <=> gamma-Oxalocrotonate (R03966, EC 5.3.2.6). Catalysed by 4-oxalocrotonate tautomerase: GII34_13985.
  2-Hydroxy-5-methyl-cis,cis-muconate <=> 2-Oxo-5-methyl-cis-muconate (R05389, EC 5.3.2.6). Catalysed by 4-oxalocrotonate tautomerase: GII34_13985.
  Benzene => Phenol. Benzene + Oxygen + NADH + H+ <=> Phenol + NAD+ + H2O (R10042, EC 1.14.13.244). Catalysed by phenol/toluene 2-monooxygenase (NADH) P3/A3: GII34_22050; phenol/toluene 2-monooxygenase (NADH) P1/A1: GII34_22060; phenol/toluene 2-monooxygenase (NADH) P2/A2: GII34_22055; phenol/toluene 2-monooxygenase (NADH) P4/A4: GII34_22045; phenol/toluene 2-monooxygenase (NADH) P5/A5: GII34_22040.
  Phenol => Catechol. Phenol + Oxygen + NADH + H+ <=> Catechol + NAD+ + H2O (R10043, EC 1.14.13.244). Catalysed by phenol/toluene 2-monooxygenase (NADH) P3/A3: GII34_22050; phenol/toluene 2-monooxygenase (NADH) P1/A1: GII34_22060; phenol/toluene 2-monooxygenase (NADH) P2/A2: GII34_22055; phenol/toluene 2-monooxygenase (NADH) P4/A4: GII34_22045; phenol/toluene 2-monooxygenase (NADH) P5/A5: GII34_22040.
  4-Methylcatechol => 3-Methyl-cis,cis-hexadienedioate. 4-Methylcatechol + Oxygen <=> 3-Methyl-cis,cis-hexadienedioate (R05299, EC 1.13.11.1). Catalysed by catechol 1,2-dioxygenase: GII34_07115, catA.
  3-Methyl-cis,cis-hexadienedioate <=> 3-Methylmuconolactone (R09229, EC 5.5.1.1). Catalysed by muconate cycloisomerase: GII34_07120.
  3,4-Dihydroxybenzoate => 3-Carboxy-cis,cis-muconate. 3,4-Dihydroxybenzoate + Oxygen <=> 3-Carboxy-cis,cis-muconate (R01631, EC 1.13.11.3). Catalysed by protocatechuate 3,4-dioxygenase, alpha subunit: pcaG (GII34_05735); protocatechuate 3,4-dioxygenase, beta subunit: pcaH (GII34_05730).
  3-Carboxy-cis,cis-muconate => 2-Carboxy-2,5-dihydro-5-oxofuran-2-acetate. 2-Carboxy-2,5-dihydro-5-oxofuran-2-acetate <=> 3-Carboxy-cis,cis-muconate (R03307, EC 5.5.1.2). Catalysed by 3-carboxy-cis,cis-muconate cycloisomerase: pcaB (GII34_05740).
  2-Carboxy-2,5-dihydro-5-oxofuran-2-acetate => 2-Oxo-2,3-dihydrofuran-5-acetate. 2-Carboxy-2,5-dihydro-5-oxofuran-2-acetate <=> 2-Oxo-2,3-dihydrofuran-5-acetate + CO2 (R03470, EC 4.1.1.44). Catalysed by 4-carboxymuconolactone decarboxylase: GII34_04570, GII34_05080, GII34_18310.
  4-Hydroxybenzoate => 3,4-Dihydroxybenzoate. 4-Hydroxybenzoate + Oxygen + NADPH + H+ <=> 3,4-Dihydroxybenzoate + NADP+ + H2O (R01298, EC 1.14.13.2). Catalysed by p-hydroxybenzoate 3-monooxygenase: GII34_05725, GII34_12225.
  Toluene => o-Cresol. Toluene + Oxygen + NADH + H+ <=> o-Cresol + NAD+ + H2O (R03560, EC 1.14.13.243). Catalysed by phenol/toluene 2-monooxygenase (NADH) P3/A3: GII34_22050; phenol/toluene 2-monooxygenase (NADH) P1/A1: GII34_22060; phenol/toluene 2-monooxygenase (NADH) P2/A2: GII34_22055; phenol/toluene 2-monooxygenase (NADH) P4/A4: GII34_22045; phenol/toluene 2-monooxygenase (NADH) P5/A5: GII34_22040.
  o-Cresol => 2,3-Dihydroxytoluene. o-Cresol + Oxygen + NADH + H+ <=> 2,3-Dihydroxytoluene + NAD+ + H2O (R03608, EC 1.14.13.243). Catalysed by phenol/toluene 2-monooxygenase (NADH) P3/A3: GII34_22050; phenol/toluene 2-monooxygenase (NADH) P1/A1: GII34_22060; phenol/toluene 2-monooxygenase (NADH) P2/A2: GII34_22055; phenol/toluene 2-monooxygenase (NADH) P4/A4: GII34_22045; phenol/toluene 2-monooxygenase (NADH) P5/A5: GII34_22040.
  Cyclohexanone => epsilon-Caprolactone. Cyclohexanone + Oxygen + NADPH + H+ <=> epsilon-Caprolactone + NADP+ + H2O (R02231, EC 1.14.13.22). Catalysed by cyclohexanone monooxygenase: GII34_19765.
  epsilon-Caprolactone => 6-Hydroxyhexanoic acid. epsilon-Caprolactone + H2O <=> 6-Hydroxyhexanoic acid (R03751, EC 3.1.1.17, 3.1.1.83). Catalysed by gluconolactonase: GII34_21620; epsilon-lactone hydrolase: GII34_11515, GII34_20600, GII34_22965.
  Adipate semialdehyde => Adipate. Adipate semialdehyde + NADP+ + H2O <=> Adipate + NADPH + H+ (R05099, EC 1.2.1.4). Catalysed by NADP-dependent aldehyde dehydrogenase: GII34_11230.
  3,4-Dihydroxy-9,10-secoandrosta-1,3,5(10)-triene-9,17-dione => 3-Hydroxy-5,9,17-trioxo-4,5:9,10-disecoandrosta-1(10),2-dien-4-oate. 3,4-Dihydroxy-9,10-secoandrosta-1,3,5(10)-triene-9,17-dione + Oxygen <=> 3-Hydroxy-5,9,17-trioxo-4,5:9,10-disecoandrosta-1(10),2-dien-4-oate (R04597, EC 1.13.11.25). Catalysed by 3,4-dihydroxy-9,10-secoandrosta-1,3,5(10)-triene-9,17-dione 4,5-dioxygenase: GII34_18805.
  3-Hydroxy-5,9,17-trioxo-4,5:9,10-disecoandrosta-1(10),2-dien-4-oate => 3-[(3aS,4S,7aS)-7a-Methyl-1,5-dioxo-octahydro-1H-inden-4-yl]propanoate. 3-Hydroxy-5,9,17-trioxo-4,5:9,10-disecoandrosta-1(10),2-dien-4-oate + H2O <=> 3-[(3aS,4S,7aS)-7a-Methyl-1,5-dioxo-octahydro-1H-inden-4-yl]propanoate + (2Z,4Z)-2-Hydroxyhexa-2,4-dienoate (R09883, EC 3.7.1.17). Catalysed by 4,5:9,10-diseco-3-hydroxy-5,9,17-trioxoandrosta-1(10),2-diene-4-oate hydrolase: GII34_11030, GII34_18525.
  2,4-Dichlorophenol => 3,5-Dichlorocatechol. 2,4-Dichlorophenol + Oxygen + NADPH + H+ <=> 3,5-Dichlorocatechol + NADP+ + H2O (R03997, EC 1.14.13.20). Catalysed by 2,4-dichlorophenol 6-monooxygenase: GII34_02375.
  2-Chloromaleylacetate => 2-Maleylacetate. 2-Chloromaleylacetate + NADH <=> 2-Maleylacetate + NAD+ + Cl- (R05355, EC 1.3.1.32). Catalysed by maleylacetate reductase: GII34_02380, GII34_07125, GII34_22305.
  4-Chlorophenol => 4-Chlorocatechol. 4-Chlorophenol + Oxygen + NADPH + H+ <=> 4-Chlorocatechol + NADP+ + H2O (R05441, EC 1.14.13.20). Catalysed by 2,4-dichlorophenol 6-monooxygenase: GII34_02375.
  (4R,7R)-4-Isopropenyl-7-methyl-2-oxo-oxepanone => (3R)-6-Hydroxy-3-isopropenyl-heptanoate. (4R,7R)-4-Isopropenyl-7-methyl-2-oxo-oxepanone + H2O <=> (3R)-6-Hydroxy-3-isopropenyl-heptanoate (R06390, EC 3.1.1.83). Catalysed by epsilon-lactone hydrolase: GII34_11515, GII34_20600, GII34_22965.
  3-(3-Hydroxyphenyl)propanoic acid => 3-(2,3-Dihydroxyphenyl)propanoate. 3-(3-Hydroxyphenyl)propanoic acid + Oxygen + NADH + H+ <=> 3-(2,3-Dihydroxyphenyl)propanoate + H2O + NAD+ (R06786, EC 1.14.13.127). Catalysed by 3-(3-hydroxy-phenyl)propionate hydroxylase: GII34_11020, GII34_16490.
  Phenylpropanoate => cis-3-(Carboxy-ethyl)-3,5-cyclo-hexadiene-1,2-diol. Phenylpropanoate + Oxygen + NADH + H+ <=> cis-3-(Carboxy-ethyl)-3,5-cyclo-hexadiene-1,2-diol + NAD+ (R06782, EC 1.14.12.19). Catalysed by 3-phenylpropionate/trans-cinnamate dioxygenase ferredoxin reductase component: GII34_06990.
  1-Hydroxymethylnaphthalene => 1-Naphthaldehyde. 1-Hydroxymethylnaphthalene + NAD+ <=> 1-Naphthaldehyde + NADH + H+ (R06917, EC 1.1.1.1). Catalysed by S-(hydroxymethyl)glutathione dehydrogenase / alcohol dehydrogenase: GII34_14940, GII34_20080; alcohol dehydrogenase, propanol-preferring: GII34_01050, GII34_17185.
  (2-Naphthyl)methanol => 2-Naphthaldehyde. (2-Naphthyl)methanol + NAD+ <=> 2-Naphthaldehyde + NADH + H+ (R06927, EC 1.1.1.1). Catalysed by S-(hydroxymethyl)glutathione dehydrogenase / alcohol dehydrogenase: GII34_14940, GII34_20080; alcohol dehydrogenase, propanol-preferring: GII34_01050, GII34_17185.
  2-Bromomaleylacetate => 2-Maleylacetate. 2-Bromomaleylacetate + NADH + H+ <=> 2-Maleylacetate + NAD+ + Bromide (R07781, EC 1.3.1.32). Catalysed by maleylacetate reductase: GII34_02380, GII34_07125, GII34_22305.

Modules complete in this genome
  Catechol ortho-cleavage, catechol => 3-oxoadipate (M00568)
